acrylonitrile degradation I in an organism or community that the file does not name
Subsystem of Mada85 (Talon-Jost/SynCom), a genome-scale metabolic model of an organism or community that the file does not name. It holds 7 reactions and 1 gene.

reaction | equation | compartment | EC | gene rule | PMID
rxn00231_c0: Acetamide amidohydrolase | H2O + Acetamide -> NH3 + Acetate | cytosol | 3.5.1.4 | gnl_DSMZ_unitig_0_quiver_consensus_3163443_3162100 | -
rxn01843_c0: 2-phenylacetamide amidohydrolase | H2O + H+ + 2-Phenylacetamide -> NH3 + PACT | cytosol | 3.5.1.4 | gnl_DSMZ_unitig_0_quiver_consensus_3163443_3162100 | -
rxn02222_c0: Indole-3-acetamide amidohydrolase | H2O + Indole-3-acetamide -> NH3 + Indoleacetate | cytosol | 3.5.1.4 | gnl_DSMZ_unitig_0_quiver_consensus_3163443_3162100 | -
rxn02275_c0: 4-Guanidinobutanamide amidohydrolase | H2O + 4-Guanidinobutanamide -> NH3 + 4-Guanidinobutanoate | cytosol | 3.5.1.4 | gnl_DSMZ_unitig_0_quiver_consensus_3163443_3162100 | -
rxn03839_c0: AMID5 | H2O + Acrylamide -> NH3 + Acrylate | cytosol | 3.5.1.4 | gnl_DSMZ_unitig_0_quiver_consensus_3163443_3162100 | -
rxn03869_c0: Acylamide aminohydrolase | H2O + Benzamide -> NH3 + Benzoate | cytosol | 3.5.1.4 | gnl_DSMZ_unitig_0_quiver_consensus_3163443_3162100 | -
rxn06522_c0: Monocarboxylic acid amide amidohydrolase | H2O + Monocarboxylic acid amide -> NH3 + Carboxylic acid | cytosol | 3.5.1.4 | gnl_DSMZ_unitig_0_quiver_consensus_3163443_3162100 | -